Fatty acid elongation in Bifidobacterium bifidum (strain PRL2010)
Subsystem of Path2Models BMID000000141047, a genome-scale metabolic model of Bifidobacterium bifidum (strain PRL2010). It holds 1 reaction and 6 genes.
The model assigns no subsystems; reactions are grouped by the KEGG pathway of their KEGG reaction, so a group may be only a fragment of its pathway. Arrows are two-way because the pipeline did not curate directions.

1. Palmitoyl-CoA hydrolase (MNXR1988_i), EC 3.1.2.2, 3.1.2.22
   H2O + palmitoyl-CoA ⇌ H(+) + palmitate + CoA  (intracellular)
   Genes: BBPR_1439 or BBPR_0297 or BBPR_0374 or BBPR_0826 or BBPR_1070 or BBPR_1075